TuH1_transposed_filled_constrained (YahyaFarooqi/AntiGEM): Purine and Pyrimidine Biosynthesis
Organism: Bacillus subtilis subsp. subtilis str. 168
16 reactions and 15 genes.
The model file names no subsystems; reactions are grouped by the subsystem or pathway that their identifiers have in BiGG, VMH, KEGG or MetaCyc, so a group may be only a fragment of its pathway.

- L-Aspartate + Carbamoyl phosphate => N-Carbamoyl-L-aspartate + H+ + Phosphate in the cytosol. Aspartate carbamoyltransferase (EC 2.1.3.2), encoded by pyrB [BSU15490].
- N-Carbamoyl-L-aspartate + H+ => (S)-Dihydroorotate + H2O in the cytosol. Dihydroorotase (EC 3.5.2.3), encoded by pyrC [BSU15500].
- (S)-Dihydroorotate + O2 => Hydrogen peroxide + Orotate in the cytosol. Dihydoorotic acid dehydrogenase  irreversible (EC 1.3.99.11), encoded by pyrK [BSU15530] and pyrD [BSU15540].
- Orotate + 5-Phospho-alpha-D-ribose 1-diphosphate => Orotidine 5'-phosphate + Diphosphate in the cytosol. Orotate phosphoribosyltransferase (EC 2.4.2.10), encoded by pyrE [BSU15560].
- H+ + Orotidine 5'-phosphate => CO2 + UMP in the cytosol. Orotidine-5'-phosphate decarboxylase (EC 4.1.1.23), encoded by pyrF [BSU15550].
- L-Glutamine + H2O + 5-Phospho-alpha-D-ribose 1-diphosphate => L-Glutamate + Diphosphate + 5-Phospho-beta-D-ribosylamine in the cytosol. Glutamine phosphoribosyldiphosphate amidotransferase (EC 2.4.2.14), encoded by purF [BSU06490].
- ATP + Glycine + 5-Phospho-beta-D-ribosylamine => ADP + N1-(5-Phospho-D-ribosyl)glycinamide + H+ + Phosphate in the cytosol. Phosphoribosylglycinamide synthase (EC 6.3.4.13), encoded by purD [BSU06530].
- ATP + Formate + N1-(5-Phospho-D-ribosyl)glycinamide => ADP + N2-Formyl-N1-(5-phospho-D-ribosyl)glycinamide + H+ + Phosphate in the cytosol. GAR transformylase-T (EC 2.1.2.-), encoded by purT [BSU02230].
- 5-amino-1-(5-phospho-D-ribosyl)imidazole-4-carboxylate + L-Aspartate + ATP => (S)-2-[5-Amino-1-(5-phospho-D-ribosyl)imidazole-4-carboxamido]succinate + ADP + H+ + Phosphate in the cytosol. Phosphoribosylaminoimidazolesuccinocarboxamide synthase (EC 6.3.2.6), encoded by purC [BSU06450].
- (S)-2-[5-Amino-1-(5-phospho-D-ribosyl)imidazole-4-carboxamido]succinate => 5-Amino-1-(5-Phospho-D-ribosyl)imidazole-4-carboxamide + Fumarate in the cytosol. Adenylosuccinate lyase (EC 4.3.2.2), encoded by purB [BSU06440].
- 10-Formyltetrahydrofolate + 5-Amino-1-(5-Phospho-D-ribosyl)imidazole-4-carboxamide => 5-Formamido-1-(5-phospho-D-ribosyl)imidazole-4-carboxamide + 5,6,7,8-Tetrahydrofolate in the cytosol. Phosphoribosylaminoimidazolecarboxamide formyltransferase (EC 2.1.2.3), encoded by purH [BSU06520].
- 5-Formamido-1-(5-phospho-D-ribosyl)imidazole-4-carboxamide => H2O + IMP in the cytosol. IMP cyclohydrolase (EC 2.1.2.3, 3.5.4.10), encoded by purH [BSU06520].
- L-Aspartate + GTP + IMP => N6-(1,2-Dicarboxyethyl)-AMP + GDP + 2 H+ + Phosphate in the cytosol. Adenylosuccinate synthase (EC 6.3.4.4), encoded by purA [BSU40420].
- N6-(1,2-Dicarboxyethyl)-AMP => AMP + Fumarate in the cytosol. Adenylsuccinate lyase (EC 4.3.2.2), encoded by purB [BSU06440].
- H2O + IMP + NAD+ => H+ + NADH + Xanthosine 5'-phosphate in the cytosol. IMP dehydrogenase (EC 1.1.1.205), encoded by guaB [BSU00090].
- ATP + L-Glutamine + H2O + Xanthosine 5'-phosphate => AMP + L-Glutamate + GMP + 2 H+ + Diphosphate in the cytosol. GMP synthase (EC 6.3.5.2), encoded by guaA [BSU06360].